# Bacterial chemotaxis - Haemophilus influenzae C486
KEGG pathway hic02030
Organism: Haemophilus influenzae C486 (Prokaryotes > Bacteria > other Gammaproteobacteria > Haemophilus)
Derived from the reference map by orthology, which does not show that the pathway is active here.
Class: Cellular Processes > Cell motility

[Interactions and regulation (reference wiring, genes placed by orthology)]
* D-Ribose activates rbsB.
* D-Galactose activates mglB.
* Dipeptide activates hbpA_1.

[Genes]
* rbsB (NTHIC486_00486): ribose transport system substrate-binding protein [K10439]
* mglB (NTHIC486_00152): methyl-galactoside transport system substrate-binding protein [K10540]
* hbpA_1 (NTHIC486_00122): dipeptide transport system substrate-binding protein [K12368]
